alpha-Linolenic acid metabolism in Corynebacterium variabile (strain DSM 44702 / JCM 12073 / NCIMB 30131)
Subsystem of Path2Models BMID000000141302, a genome-scale metabolic model of Corynebacterium variabile (strain DSM 44702 / JCM 12073 / NCIMB 30131). It holds 7 reactions and 5 genes.
The model assigns no subsystems; reactions are grouped by the KEGG pathway of their KEGG reaction, so a group may be only a fragment of its pathway. Arrows are two-way because the pipeline did not curate directions.

reaction | equation | compartment | EC | gene rule | PMID
MNXR60557_i: R07896 | FADH2 + OPC4-trans-2-enoyl-CoA ⇌ OPC4-CoA + FAD | intracellular | 1.3.3.6 | CVAR_2774 | -
MNXR60556_i: R07892 | FADH2 + OPC6-trans-2-enoyl-CoA ⇌ OPC6-CoA + FAD | intracellular | 1.3.3.6 | CVAR_2774 | -
MNXR60555_i: R07888 | FADH2 + OPC8-trans-2-enoyl-CoA ⇌ OPC8-CoA + FAD | intracellular | 1.3.3.6 | CVAR_2774 | -
MNXR60559_i: R07902 | H2O + jasmonoyl-CoA ⇌ H(+) + CoA + (+)-7-iso-jasmonate | intracellular | 3.1.2.20, 3.2.1.- | MetaCyc_GHOU_1611_MONOMER | -
MNXR17652_i: R07893 | H2O + OPC6-trans-2-enoyl-CoA ⇌ OPC6-3-hydroxyacyl-CoA | intracellular | 4.2.1.17, 4.2.1.74 | MetaCyc_GHOU_617_MONOMER or MetaCyc_GHOU_2007_MONOMER or MetaCyc_GHOU_2623_MONOMER | -
MNXR17648_i: R07889 | H2O + OPC8-trans-2-enoyl-CoA ⇌ OPC8-3-hydroxyacyl-CoA | intracellular | 4.2.1.17, 4.2.1.74 | MetaCyc_GHOU_617_MONOMER or MetaCyc_GHOU_2007_MONOMER or MetaCyc_GHOU_2623_MONOMER | -
MNXR17656_i: R07897 | H2O + OPC4-trans-2-enoyl-CoA ⇌ OPC4-3-hydroxyacyl-CoA | intracellular | 4.2.1.17, 4.2.1.74 | MetaCyc_GHOU_617_MONOMER or MetaCyc_GHOU_2007_MONOMER or MetaCyc_GHOU_2623_MONOMER | -

Genes: CVAR_2774, MetaCyc_GHOU_1611_MONOMER, MetaCyc_GHOU_617_MONOMER, MetaCyc_GHOU_2007_MONOMER, MetaCyc_GHOU_2623_MONOMER